One subsystem of iMM904 (cselig/COBRApy_tools), a genome-scale metabolic model of Saccharomyces cerevisiae S288C: 3 reactions and 3 genes.

reaction | equation | compartment | EC | gene rule | PMID
carnitine O aceyltransferase mitochondrial | O Acetylcarnitine + Coenzyme A ⇌ Acetyl CoA + L Carnitine | mitochondria | 2.3.1.7 | CAT2 | -
carnitine O acetyltransferase reverse direction peroxisomal | Acetyl CoA + L Carnitine ⇌ O Acetylcarnitine + Coenzyme A | peroxisome | 2.3.1.7 | CAT2 | -
carnitine O acetyltransferase | Acetyl CoA + L Carnitine ⇌ O Acetylcarnitine + Coenzyme A | cytosol | 2.3.1.7 | YAT1 or YAT2 | -

Genes: CAT2, YAT1, YAT2

Subsystem: Fatty Acid Metabolism